One subsystem of Empty model structure (CompBtBs/DenoisingFBA), a genome-scale metabolic model of Homo sapiens: 22 reactions and 12 genes.
The model file names no subsystems; reactions are grouped by the subsystem or pathway that their identifiers have in BiGG, VMH, KEGG or MetaCyc, so a group may be only a fragment of its pathway.

1. Farnesyl-Diphosphate:Farnesyl-Diphosphate Farnesyltransferase
   2 farnesylPPc ⇌ Presqualene Diphosphate + Ppic  (cytosol)
   Genes: FDFT1

2. Presqualene-Diphosphate Diphosphate-Lyase (Reducing, Squalene-Forming)
   Presqualene Diphosphate + Hc + NADPHc → NADPc + Ppic + Squalene  (cytosol)
   Genes: FDFT1

3. Squalene monooxygenase, EC 1.14.13.132, 1.14.14.17, 1.14.99.7
   Hc + NADPHc + O2c + Squalene ⇌ S Squalene 2 3 epoxide + H2Oc + NADPc  (cytosol)
   Genes: SQLE

4. cHMGCS, EC 2.3.3.10
   acetoacetylCoAc + acetylCoAc + H2Oc → CoAc + Hc + HMGCoAc  (cytosol)
   Genes: HMGCS1

5. Sterol 14Alpha-Demethylase
   Hc + Lanosterol + NADPHc + O2c → 4,4-Dimethyl-14Alpha-Hydroxymethyl-5Alpha-Cholesta-8,24-Dien-3Beta-Ol + H2Oc + NADPc  (cytosol)
   Genes: CYP51A1

6. Sterol 14Alpha-Demethylase
   4,4-Dimethyl-14Alpha-Hydroxymethyl-5Alpha-Cholesta-8,24-Dien-3Beta-Ol + Hc + NADPHc + O2c → 4,4-Dimethyl-14Alpha-Formyl-5Alpha-Cholesta-8,24-Dien-3Beta-Ol + 2 H2Oc + NADPc  (cytosol)
   Genes: CYP51A1

7. Sterol 14Alpha-Demethylase
   4,4-Dimethyl-14Alpha-Formyl-5Alpha-Cholesta-8,24-Dien-3Beta-Ol + NADPHc + O2c → 4,4-dimethylcholesta-8-14-24-trienol + formatec + H2Oc + NADPc  (cytosol)
   Genes: CYP51A1

8. HMR 1516
   5alpha-Cholesta-7,24-dien-3beta-ol + Hc + NADPHc + O2c ⇌ 7-Dehydrodesmosterol + 2 H2Oc + NADPc  (cytosol)
   Genes: SC5D

9. 7-Dehydrocholesterol Reductase, EC 1.3.1.21
   7-Dehydrodesmosterol + Hc + NADPHc ⇌ Desmosterol; 3beta-cholesta-5,24-dien-3-ol + NADPc  (cytosol)

10. Desmosterol reductase, EC 1.3.1.72
   Desmosterol; 3beta-cholesta-5,24-dien-3-ol + Hc + NADPHc → cholesterolc + NADPc  (cytosol)

11. 3Beta-Hydroxysteroid-4Alpha-Carboxylate 3-Dehydrogenase (Decarboxylating)
   4-Methylzymosterol-intermediate-1 + NADPc → 3 keto 4 methylzymosterol + CO2c + Hc + NADPHc  (cytosol)
   Genes: NSDHL or MAGEA2B

12. 3Beta-Hydroxysteroid 3-Dehydrogenase
   3 keto 4 methylzymosterol + 3 Hc + NADPc ⇌ 4Alpha-Methylzymosterol + NADPHc  (cytosol)
   Genes: HSD17B7

13. Methylsterol Monooxygenase
   4Alpha-Methylzymosterol + Hc + NADPHc + O2c → 4-Hydroxymethyl-5-Cholesta-8,24-Dien-3-Ol + H2Oc + NADPc  (cytosol)
   Genes: MSMO1 or FAXDC2

14. Methylsterol Monooxygenase
   4-Hydroxymethyl-5-Cholesta-8,24-Dien-3-Ol + Hc + NADPHc + O2c → 4-Formyl-5-Cholesta-8,24-Dien-3-Ol + 2 H2Oc + NADPc  (cytosol)
   Genes: MSMO1 or FAXDC2

15. Methylsterol Monooxygenase
   4-Formyl-5-Cholesta-8,24-Dien-3-Ol + Hc + NADPHc + O2c → 4-Carboxy-5-Cholesta-8,24-Dien-3-Ol + H2Oc + NADPc  (cytosol)
   Genes: MSMO1 or FAXDC2

16. 3Beta-Hydroxysteroid-4Alpha-Carboxylate 3-Dehydrogenase (Decarboxylating)
   4-Carboxy-5-Cholesta-8,24-Dien-3-Ol + NADPc ⇌ 5Alpha-Cholesta-8,24-Dien-3-One + CO2c + Hc + NADPHc  (cytosol)
   Genes: NSDHL

17. 3Beta-Hydroxysteroid 3-Dehydrogenase
   5Alpha-Cholesta-8,24-Dien-3-One + Hc + NADPHc → NADPc + Zymosterol  (cytosol)
   Genes: HSD17B7

18. Delta8,24-cholestadien-3beta-ol delta7-delta8-isomerase, EC 5.3.3.5
   Zymosterol → 5alpha-Cholesta-7,24-dien-3beta-ol  (cytosol)
   Genes: EBP

19. Methylsterol Monooxygenase
   4,4-dimethylzymosterol + Hc + NADPHc + O2c → 4-Hydroxymethyl-4-Methyl-5-Cholesta-8,24-Dien-3-Ol + H2Oc + NADPc  (cytosol)
   Genes: MSMO1 or FAXDC2

20. Methylsterol Monooxygenase
   4-Hydroxymethyl-4-Methyl-5-Cholesta-8,24-Dien-3-Ol + Hc + NADPHc + O2c → 4-Formyl-4-Methyl-5-Cholesta-8,24-Dien-3-Ol + 2 H2Oc + NADPc  (cytosol)
   Genes: MSMO1 or FAXDC2

21. Methylsterol Monooxygenase
   4-Formyl-4-Methyl-5-Cholesta-8,24-Dien-3-Ol + Hc + NADPHc + O2c → 4-Methylzymosterol-intermediate-1 + H2Oc + NADPc  (cytosol)
   Genes: MSMO1 or FAXDC2

22. mHMGCS, EC 2.3.3.10
   acetoAcCoAm + acetylCoAm + H2Om → CoAm + Hm + HMGCoAm  (mitochondrium)
   Genes: HMGCS2

Subsystem: Cholesterol metabolism